# Fructose and mannose metabolism - Chlamydia trachomatis RC-J/953
KEGG pathway cthj00051
Organism: Chlamydia trachomatis RC-J/953 (Prokaryotes > Bacteria > Chlamydiota > Chlamydia)
Projected from a reference pathway through KEGG orthologs, so not all of it need apply to this organism.
Class: Metabolism > Carbohydrate metabolism

Reactions:
- D-Mannose 6-phosphate <=> D-Mannose 1-phosphate (R01818, EC 5.4.2.8). Catalysed by phosphomannomutase: CTRC953_01515.
- D-Fructose 6-phosphate => D-Fructose 1,6-bisphosphate. ATP + D-Fructose 6-phosphate <=> ADP + D-Fructose 1,6-bisphosphate (R00756, EC 2.7.1.11). Catalysed by 6-phosphofructokinase 1: CTRC953_01055.
- D-Fructose 6-phosphate <=> D-Fructose 1,6-bisphosphate. Diphosphate + D-Fructose 6-phosphate <=> Orthophosphate + D-Fructose 1,6-bisphosphate (R00764, EC 2.7.1.90). Catalysed by diphosphate-dependent phosphofructokinase: CTRC953_01065.
- D-Fructose 1,6-bisphosphate <=> D-Glyceraldehyde 3-phosphate. D-Fructose 1,6-bisphosphate <=> Glycerone phosphate + D-Glyceraldehyde 3-phosphate (R01068, EC 4.1.2.13). Catalysed by fructose-bisphosphate aldolase, class I: CTRC953_01105.
- D-Glyceraldehyde 3-phosphate <=> Glycerone phosphate (R01015, EC 5.3.1.1). Catalysed by triosephosphate isomerase (TIM): tpiA (CTRC953_01685).
- D-Fructose 1-phosphate <=> Glycerone phosphate + D-Glyceraldehyde (R02568, EC 4.1.2.13). Catalysed by fructose-bisphosphate aldolase, class I: CTRC953_01105.
